Cardiolipin Biosynthesis CL(i-12:0/a-15:0/i-17:0/19:0) (SMP0544483)

Organism: Bos taurus
Category: Metabolite Pathway / Metabolic
Propagated by homology from SMP0363005

Reactions among these elements
1. Dihydroxyacetone phosphate + NADH => Glycerol 3-phosphate + NAD; catalysed by Glycerol-3-phosphate dehydrogenase [NAD(+)], cytoplasmic (GPD1)
2. Isododecanoyl-CoA + Glycerol 3-phosphate => Coenzyme A + LysoPA(i-12:0/0:0); catalysed by Glycerol-3-phosphate acyltransferase
3. LysoPA(i-12:0/0:0) + Anteisopentadecanoyl-CoA => PA(i-12:0/a-15:0) + Coenzyme A; catalysed by 1-Acyl-sn-glycerol-3-phosphate acyltransferase epsilon
4. Cytidine triphosphate + PA(i-12:0/a-15:0) => Pyrophosphate + CDP-DG(i-12:0/a-15:0); catalysed by Phosphatidate cytidylyltransferase 2
5. CDP-DG(i-12:0/a-15:0) + Glycerol 3-phosphate => PGP(i-12:0/a-15:0) + Cytidine monophosphate; catalysed by CDP-diacylglycerol--glycerol-3-phosphate 3-phosphatidyltransferase, mitochondrial

Proteins
Glycerol-3-phosphate dehydrogenase [NAD(+)], cytoplasmic (GPD1, Q5EA88); Glycerol-3-phosphate dehydrogenase [NAD(+)], cytoplasmic (GPD1, Q2HJE6); Phosphatidate cytidylyltransferase 2 (CDS2, A0JNC1); CDP-diacylglycerol--glycerol-3-phosphate 3-phosphatidyltransferase, mitochondrial (PGS1, Q2KJ28); Glycerol-3-phosphate acyltransferase; 1-Acyl-sn-glycerol-3-phosphate acyltransferase epsilon; Phosphatidylglycerophosphatase and protein-tyrosine phosphatase 1; Cardiolipin synthase

Genes in the diagram
GPAM, AGPAT4, PTPMT1, CRLS1

Metabolites
Anteisopentadecanoyl-CoA; CDP-DG(i-12:0/a-15:0); Coenzyme A; Cytidine monophosphate; Cytidine triphosphate; Dihydroxyacetone phosphate; Glycerol 3-phosphate; Hydrogen Ion; Isododecanoyl-CoA; LysoPA(i-12:0/0:0); NAD; NADH; PA(i-12:0/a-15:0); PG(16:0/16:0); PGP(i-12:0/a-15:0); Phosphate; Pyrophosphate; Water

Summary
Cardiolipin (CL) is an important component of the inner mitochondrial membrane where it constitutes about 20% of the total lipid composition. It is essential for the optimal function of numerous enzymes that are involved in mitochondrial energy metabolism (Wikipedia). Cardiolipin biosynthesis occurs mainly in the mitochondria, but there also exists an alternative synthesis route for CDP-diacylglycerol that takes place in the endoplasmic reticulum. This second route may supplement this pathway. All membrane-localized enzymes are coloured dark green in the image. First, dihydroxyacetone phosphate (or glycerone phosphate) from glycolysis is used by the cytosolic enzyme glycerol-3-phosphate dehydrogenase [NAD(+)] to synthesize sn-glycerol 3-phosphate. Second, the mitochondrial outer membrane enzyme glycerol-3-phosphate acyltransferase esterifies an acyl-group to the sn-1 position of sn-glycerol 3-phosphate to form 1-acyl-sn-glycerol 3-phosphate (lysophosphatidic acid or LPA). Third, the enzyme 1-acyl-sn-glycerol-3-phosphate acyltransferase converts LPA into phosphatidic acid (PA or 1,2-diacyl-sn-glycerol 3-phosphate) by esterifying an acyl-group to the sn-2 position of the glycerol backbone. PA is then transferred to the inner mitochondrial membrane to continue cardiolipin synthesis. Fourth, magnesium-dependent phosphatidate cytidylyltransferase catalyzes the conversion of PA into CDP-diacylglycerol. Fifth, CDP-diacylglycerol--glycerol-3-phosphate 3-phosphatidyltransferase synthesizes phosphatidylglycerophosphate (PGP). Sixth, phosphatidylglycerophosphatase and protein-tyrosine phosphatase dephosphorylates PGP to form phosphatidylglycerol (PG). Last, cardiolipin synthase catalyzes the synthesis of cardiolipin by transferring a phosphatidyl group from a second CDP-diacylglycerol to PG. It requires a divalent metal cation cofactor.

References
PMID 16305752, PMID 16276094, PMID 19393038